AGORA2 Helicobacter pylori SJM180: Glycerophospholipid metabolism
Organism: Helicobacter pylori SJM180
143 reactions and 31 genes.
Reactions are grouped by the subsystem they have in other AGORA2 strains.

reaction | equation | compartment | EC | gene rule | PMID
AHCYSNS: S-adenosylhomocysteine nucleosidase | S-Adenosyl-L-homocysteine + H2O → Adenine + S-Ribosyl-L-homocysteine | cytoplasm | 3.2.2.9 | - | -
AIHPDCOATA: 14-methyl-hexa-decanoyl-ACP[acyl-carrier-protein] transferase | 14-methyl-hexa-decanoyl-ACP + CoA ⇌ acyl carrier protein + fa12coa,Anteiso-C17:0 CoA Anteisoheptadecanoyl-CoA | cytoplasm | 2.3.1.180 | HPSJM_RS00465 or WP_001199049.1 | -
2MBCOATA: 2-methylbutanoyl-CoA[acyl-carrier-protein] transferase | 2-methylbutanoyl-CoA(4-) + acyl carrier protein ⇌ 2-methylbutanoyl-ACP,2-methylbutyryl-ACP + CoA | cytoplasm | 2.3.1.180 | HPSJM_RS00465 or WP_001199049.1 | -
AIPDCOATA: 12-methyl-tetra-decanoyl-ACP[acyl-carrier-protein] transferase | 12-methyl-tetra-decanoyl-ACP + CoA ⇌ acyl carrier protein + fa4coa,Anteiso-C15:0 CoA Anteisopentadecanoyl-CoA | cytoplasm | 2.3.1.180 | WP_001199049.1 or HPSJM_RS00465 | -
IBCOATA: 2-methylpropionyl-CoA[acyl-carrier-protein] transferase | acyl carrier protein + isobutyryl-CoA(4-) ⇌ 2-methylpropionyl-ACP,isobutyryl-ACP + CoA | cytoplasm | 2.3.1.180 | WP_001199049.1 or HPSJM_RS00465 | -
IHDCOATA: 14-methyl-pentadecanoyl-ACP[acyl-carrier-protein] transferase | 14-methyl-pentadecanoyl-ACP + CoA ⇌ acyl carrier protein + fa6coa,Iso-C16:0 CoA Isohexadecanoyl-CoA | cytoplasm | 2.3.1.180 | HPSJM_RS00465 or WP_001199049.1 | -
IHPDCOATA: 15-methyl-hexa-decanoyl-ACP[acyl-carrier-protein] transferase | 15-methyl-hexa-decanoyl-ACP + CoA ⇌ acyl carrier protein + fa11coa, Iso-C17:0 CoA Isoheptadecanoyl-CoA | cytoplasm | 2.3.1.180 | WP_001199049.1 or HPSJM_RS00465 | -
IPDCOATA: 13-methyl-tetra-decanoyl-ACP[acyl-carrier-protein] transferase | 13-methyl-tetra-decanoyl-ACP + CoA ⇌ acyl carrier protein + fa3coa,Iso-C15:0 CoA Isopentadecanoyl-CoA | cytoplasm | 2.3.1.180 | HPSJM_RS00465 or WP_001199049.1 | -
ITDCOATA: 12-methyl-tridecanoyl-ACP[acyl-carrier-protein] transferase | 12-methyl-tridecanoyl-ACP + CoA ⇌ acyl carrier protein + fa1coa,Iso-C14:0 CoA Isotetradecanoyl-CoA | cytoplasm | 2.3.1.180 | HPSJM_RS00465 or WP_001199049.1 | -
IVCOATA: 3-methylbutanoyl-CoA[acyl-carrier-protein] transferase | acyl carrier protein + Isovaleryl-CoA ⇌ 3-methylbutanoyl-ACP,isovaleryl-ACP + CoA | cytoplasm | 2.3.1.180 | HPSJM_RS00465 or WP_001199049.1 | -
MACPMT: Malonyl CoAacyl carrier protein S malonyltransferase | acyl carrier protein + Malonyl-CoA → CoA + Malonyl-[acyl-carrier protein] | cytoplasm | - | WP_001199049.1 or HPSJM_RS00465 | -
PMTCOATA: hexadecanoyl-ACP[acyl-carrier-protein] transferase | CoA + Palmitoyl-ACP (n-C16:0ACP) ⇌ acyl carrier protein + Palmitoyl-CoA (n-C16:0CoA) | cytoplasm | 2.3.1.180 | WP_001199049.1 or HPSJM_RS00465 | -
STCOATA: stearyl-ACP[acyl-carrier-protein] transferase | CoA + Octadecanoyl-ACP (n-C18:0ACP) ⇌ acyl carrier protein + Stearoyl-CoA (n-C18:0CoA) | cytoplasm | 2.3.1.180 | HPSJM_RS00465 or WP_001199049.1 | -
TDCOATA: tetradecanoyl-ACP[acyl-carrier-protein] transferase | CoA + Myristoyl-ACP (n-C14:0ACP) ⇌ acyl carrier protein + Tetradecanoyl-CoA (n-C14:0CoA) | cytoplasm | 2.3.1.180 | HPSJM_RS00465 or WP_001199049.1 | -
ACOAAGPAT140: myristoyl-1-acylglycerol-3-phosphate O-acyltransferase | 1-tetradecanoyl-sn-glycerol 3-phosphate + Tetradecanoyl-CoA (n-C14:0CoA) → CoA + 1,2-ditetradecanoyl-sn-glycerol 3-phosphate | cytoplasm | 2.3.1.51 | WP_000841618.1 or HPSJM_RS06545 | -
DASYN140: CDP-diacylglycerol synthetase (n-C14:0) | CTP + H+ + 1,2-ditetradecanoyl-sn-glycerol 3-phosphate → CDP-1,2-ditetradecanoylglycerol + Diphosphate | cytoplasm | 2.7.7.41 | HPSJM_RS01110 or WP_000656935.1 | -
CDAPPA140: CDP-Diacylglycerol pyrophostatase (n-C14:0) | CDP-1,2-ditetradecanoylglycerol + H2O → CMP + 2 H+ + 1,2-ditetradecanoyl-sn-glycerol 3-phosphate | cytoplasm | 3.6.1.26 | HPSJM_RS04240 | -
PGSA140: Phosphatidylglycerol synthase (n-C14:0) | CDP-1,2-ditetradecanoylglycerol + Glycerol 3-phosphate → CMP + H+ + Phosphatidylglycerophosphate (ditetradecanoyl, n-C14:0) | cytoplasm | 2.7.8.5 | HPSJM_RS02170 or WP_013356362.1 | -
PGPP140: phosphatidylglycerol phosphate phosphatase (n-C14:0) | H2O + Phosphatidylglycerophosphate (ditetradecanoyl, n-C14:0) → Phosphatidylglycerol (ditetradecanoyl, n-C14:0) + phosphate | cytoplasm | 3.1.3.27 | HPSJM_RS03585 or WP_000357119.1 | -
PSSA140: Phosphatidylserine syntase (n-C14:0) | CDP-1,2-ditetradecanoylglycerol + L-serine → CMP + H+ + phosphatidylserine (ditetradecanoyl, n-C14:0) | cytoplasm | 2.7.8.8 | WP_001122194.1 or HPSJM_RS01890 | -
PSD140: Phosphatidylserine decarboxylase (n-C14:0) | H+ + phosphatidylserine (ditetradecanoyl, n-C14:0) → CO2 + phosphatidylethanolamine (ditetradecanoyl, n-C14:0) | cytoplasm | 4.1.1.65 | WP_000226211.1 | -
ACOAAGPAT180: stearoyl-1-acylglycerol-3-phosphate O-acyltransferase | 1-octadecanoyl-sn-glycerol 3-phosphate + Stearoyl-CoA (n-C18:0CoA) → CoA + 1,2-dioctadecanoyl-sn-glycerol 3-phosphate | cytoplasm | 2.3.1.51 | HPSJM_RS06545 or WP_000841618.1 | -
DASYN180: CDP-diacylglycerol synthetase (n-C18:0) | CTP + H+ + 1,2-dioctadecanoyl-sn-glycerol 3-phosphate → CDP-1,2-dioctadecanoylglycerol + Diphosphate | cytoplasm | 2.7.7.41 | WP_000656935.1 or HPSJM_RS01110 | -
CDAPPA180: CDP-Diacylglycerol pyrophostatase (n-C18:0) | CDP-1,2-dioctadecanoylglycerol + H2O → CMP + 2 H+ + 1,2-dioctadecanoyl-sn-glycerol 3-phosphate | cytoplasm | 3.6.1.26 | HPSJM_RS04240 | -
PGSA180: Phosphatidylglycerol synthase (n-C18:0) | CDP-1,2-dioctadecanoylglycerol + Glycerol 3-phosphate → CMP + H+ + Phosphatidylglycerophosphate (dioctadecanoyl, n-C18:0) | cytoplasm | 2.7.8.5 | HPSJM_RS02170 or WP_013356362.1 | -
PGPP180: phosphatidylglycerol phosphate phosphatase (n-C18:0) | H2O + Phosphatidylglycerophosphate (dioctadecanoyl, n-C18:0) → Phosphatidylglycerol (dioctadecanoyl, n-C18:0) + phosphate | cytoplasm | 3.1.3.27 | WP_000357119.1 or HPSJM_RS03585 | -
CLPNS180: stearoyl-cardiolipin synthase | 2 Phosphatidylglycerol (dioctadecanoyl, n-C18:0) ⇌ cardiolipin (tetraoctadecanoyl, n-C18:0) + Glycerol | cytoplasm | 2.7.8.- | - | -
CLPNSAI17: anteisoheptadecanoyl-cardiolipin synthase | 2 Phosphatidylglycerol (14-methyl-hexadecanoyl, anteiso-C17) ⇌ cardiolipin (14-methyl-hexadecanoyl, anteiso-C17) + Glycerol | cytoplasm | 2.7.8.- | - | -
CLPNSI17: isoheptadecanoyl-cardiolipin synthase | 2 Phosphatidylglycerol (15-methyl-hexadecanoyl, iso-C17) ⇌ cardiolipin (15-methyl-hexadecanoyl, iso-C17) + Glycerol | cytoplasm | 2.7.8.- | - | -
GLYK: Glycerol Kinase | ATP + Glycerol → ADP + Glycerol 3-phosphate + H+ | cytoplasm | 2.7.1.30 | - | -
G3PAT120: glycerol-3-phosphate acyltransferase (C12:0) | Dodecanoyl-ACP (n-C12:0ACP) + Glycerol 3-phosphate → 1-acyl-sn-glycerol 3-phosphate(2-) + acyl carrier protein | cytoplasm | 2.3.1.15 | WP_041199414.1 or (HPSJM_RS07440 and HPSJM_RS01035) | -
AGPAT120: 1-tetradecanoyl-sn-glycerol 3-phosphate O-acyltransferase (n-C12:0) | 1-acyl-sn-glycerol 3-phosphate(2-) + Dodecanoyl-ACP (n-C12:0ACP) → acyl carrier protein + 1,2-didodecanoyl-sn-glycerol 3-phosphate | cytoplasm | 2.3.1.51 | HPSJM_RS06545 or WP_000841618.1 | -
DASYN120: CDP-diacylglycerol synthetase (n-C12:0) | CTP + H+ + 1,2-didodecanoyl-sn-glycerol 3-phosphate → CDP-1,2-didodecanoylglycerol + Diphosphate | cytoplasm | 2.7.7.41 | WP_000656935.1 or HPSJM_RS01110 | -
CDAPPA120: CDP-Diacylglycerol pyrophostatase (n-C12:0) | CDP-1,2-didodecanoylglycerol + H2O → CMP + 2 H+ + 1,2-didodecanoyl-sn-glycerol 3-phosphate | cytoplasm | 3.6.1.26 | HPSJM_RS04240 | -
PGSA120: Phosphatidylglycerol synthase (n-C12:0) | CDP-1,2-didodecanoylglycerol + Glycerol 3-phosphate → CMP + H+ + Phosphatidylglycerophosphate (didodecanoyl, n-C12:0) | cytoplasm | 2.7.8.5 | WP_013356362.1 or HPSJM_RS02170 | -
PGPP120: phosphatidylglycerol phosphate phosphatase (n-C14:0) | H2O + Phosphatidylglycerophosphate (didodecanoyl, n-C12:0) → Phosphatidylglycerol (didodecanoyl, n-C12:0) + phosphate | cytoplasm | 3.1.3.27 | WP_000357119.1 or HPSJM_RS03585 | -
PSSA120: Phosphatidylserine syntase (n-C12:0) | CDP-1,2-didodecanoylglycerol + L-serine → CMP + H+ + phosphatidylserine (didodecanoyl, n-C12:0) | cytoplasm | 2.7.8.8 | HPSJM_RS01890 or WP_001122194.1 | -
PSD120: Phosphatidylserine decarboxylase (n-C12:0) | H+ + phosphatidylserine (didodecanoyl, n-C12:0) → CO2 + phosphatidylethanolamine (didodecanoyl, n-C12:0) | cytoplasm | 4.1.1.65 | WP_000226211.1 | -
G3PAT140: glycerol-3-phosphate acyltransferase (C14:0) | Glycerol 3-phosphate + Myristoyl-ACP (n-C14:0ACP) → 1-tetradecanoyl-sn-glycerol 3-phosphate + acyl carrier protein | cytoplasm | 2.3.1.15 | WP_041199414.1 or (HPSJM_RS07440 and HPSJM_RS01035) | -
AGPAT140: 1-tetradecanoyl-sn-glycerol 3-phosphate O-acyltransferase (n-C14:0) | 1-tetradecanoyl-sn-glycerol 3-phosphate + Myristoyl-ACP (n-C14:0ACP) → acyl carrier protein + 1,2-ditetradecanoyl-sn-glycerol 3-phosphate | cytoplasm | 2.3.1.51 | WP_000841618.1 or HPSJM_RS06545 | -
G3PAT141: glycerol-3-phosphate acyltransferase (C14:1) | Glycerol 3-phosphate + cis-tetradec-7-enoyl-[acyl-carrier protein] (n-C14:1) → 1-tetradec-7-enoyl-sn-glycerol 3-phosphate + acyl carrier protein | cytoplasm | 2.3.1.15 | WP_041199414.1 or (HPSJM_RS07440 and HPSJM_RS01035) | -
AGPAT141: 1-tetradec-7-enoyl-sn-glycerol 3-phosphate O-acyltransferase (n-C14:1) | 1-tetradec-7-enoyl-sn-glycerol 3-phosphate + cis-tetradec-7-enoyl-[acyl-carrier protein] (n-C14:1) → acyl carrier protein + 1,2-ditetradec-7-enoyl-sn-glycerol 3-phosphate | cytoplasm | 2.3.1.51 | WP_000841618.1 or HPSJM_RS06545 | -
DASYN141: CDP-diacylglycerol synthetase (n-C14:1) | CTP + H+ + 1,2-ditetradec-7-enoyl-sn-glycerol 3-phosphate → CDP-1,2-ditetradec-7-enoylglycerol + Diphosphate | cytoplasm | 2.7.7.41 | WP_000656935.1 or HPSJM_RS01110 | -
CDAPPA141: CDP-Diacylglycerol pyrophostatase (n-C14:1) | CDP-1,2-ditetradec-7-enoylglycerol + H2O → CMP + 2 H+ + 1,2-ditetradec-7-enoyl-sn-glycerol 3-phosphate | cytoplasm | 3.6.1.26 | HPSJM_RS04240 | -
PGSA141: Phosphatidylglycerol synthase (n-C14:1) | CDP-1,2-ditetradec-7-enoylglycerol + Glycerol 3-phosphate → CMP + H+ + Phosphatidylglycerophosphate (ditetradec-7-enoyl, n-C14:1) | cytoplasm | 2.7.8.5 | HPSJM_RS02170 or WP_013356362.1 | -
PGPP141: phosphatidylglycerol phosphate phosphatase (n-C14:1) | H2O + Phosphatidylglycerophosphate (ditetradec-7-enoyl, n-C14:1) → Phosphatidylglycerol (ditetradec-7-enoyl, n-C14:1) + phosphate | cytoplasm | 3.1.3.27 | HPSJM_RS03585 or WP_000357119.1 | -
PSSA141: Phosphatidylserine syntase (n-C14:1) | CDP-1,2-ditetradec-7-enoylglycerol + L-serine → CMP + H+ + phosphatidylserine (ditetradec-7-enoyl, n-C14:1) | cytoplasm | 2.7.8.8 | HPSJM_RS01890 or WP_001122194.1 | -
PSD141: Phosphatidylserine decarboxylase (n-C14:1) | H+ + phosphatidylserine (ditetradec-7-enoyl, n-C14:1) → CO2 + phosphatidylethanolamine (ditetradec-7-enoyl, n-C14:1) | cytoplasm | 4.1.1.65 | WP_000226211.1 | -
G3PAT160: glycerol-3-phosphate acyltransferase (C16:0) | Glycerol 3-phosphate + Palmitoyl-ACP (n-C16:0ACP) → 1-hexadecanoyl-sn-glycerol 3-phosphate + acyl carrier protein | cytoplasm | 2.3.1.15 | WP_041199414.1 or (HPSJM_RS07440 and HPSJM_RS01035) | -
ACOAAGPAT160: palmitoyl-1-acylglycerol-3-phosphate O-acyltransferase | 1-hexadecanoyl-sn-glycerol 3-phosphate + Palmitoyl-CoA (n-C16:0CoA) → CoA + 1,2-dihexadecanoyl-sn-glycerol 3-phosphate | cytoplasm | 2.3.1.51 | WP_000841618.1 or HPSJM_RS06545 | -
DASYN160: CDP-diacylglycerol synthetase (n-C16:0) | CTP + H+ + 1,2-dihexadecanoyl-sn-glycerol 3-phosphate → CDP-1,2-dihexadecanoylglycerol + Diphosphate | cytoplasm | 2.7.7.41 | WP_000656935.1 or HPSJM_RS01110 | -
CDAPPA160: CDP-Diacylglycerol pyrophostatase (n-C16:0) | CDP-1,2-dihexadecanoylglycerol + H2O → CMP + 2 H+ + 1,2-dihexadecanoyl-sn-glycerol 3-phosphate | cytoplasm | 3.6.1.26 | HPSJM_RS04240 | -
PGSA160: Phosphatidylglycerol synthase (n-C16:0) | CDP-1,2-dihexadecanoylglycerol + Glycerol 3-phosphate → CMP + H+ + Phosphatidylglycerophosphate (dihexadecanoyl, n-C16:0) | cytoplasm | 2.7.8.5 | HPSJM_RS02170 or WP_013356362.1 | -
PGPP160: phosphatidylglycerol phosphate phosphatase (n-C16:0) | H2O + Phosphatidylglycerophosphate (dihexadecanoyl, n-C16:0) → Phosphatidylglycerol (dihexadecanoyl, n-C16:0) + phosphate | cytoplasm | 3.1.3.27 | HPSJM_RS03585 or WP_000357119.1 | -
PSSA160: Phosphatidylserine syntase (n-C16:0) | CDP-1,2-dihexadecanoylglycerol + L-serine → CMP + H+ + phosphatidylserine (dihexadecanoyl, n-C16:0) | cytoplasm | 2.7.8.8 | HPSJM_RS01890 or WP_001122194.1 | -
PSD160: Phosphatidylserine decarboxylase (n-C16:0) | H+ + phosphatidylserine (dihexadecanoyl, n-C16:0) → CO2 + phosphatidylethanolamine (dihexadecanoyl, n-C16:0) | cytoplasm | 4.1.1.65 | WP_000226211.1 | -
AGPAT160: 1-hexadecanoyl-sn-glycerol 3-phosphate O-acyltransferase (n-C16:0) | 1-hexadecanoyl-sn-glycerol 3-phosphate + Palmitoyl-ACP (n-C16:0ACP) → acyl carrier protein + 1,2-dihexadecanoyl-sn-glycerol 3-phosphate | cytoplasm | 2.3.1.51 | HPSJM_RS06545 or WP_000841618.1 | -
G3PAT161: glycerol-3-phosphate acyltransferase (C16:1) | Glycerol 3-phosphate + cis-hexadec-9-enoyl-[acyl-carrier protein] (n-C16:1) → 1-hexadec-9-enoyl-sn-glycerol 3-phosphate + acyl carrier protein | cytoplasm | 2.3.1.15 | WP_041199414.1 or (HPSJM_RS07440 and HPSJM_RS01035) | -
AGPAT161: 1-hexadec-7-enoyl-sn-glycerol 3-phosphate O-acyltransferase (n-C16:1) | 1-hexadec-9-enoyl-sn-glycerol 3-phosphate + cis-hexadec-9-enoyl-[acyl-carrier protein] (n-C16:1) → acyl carrier protein + 1,2-dihexadec-9-enoyl-sn-glycerol 3-phosphate | cytoplasm | 2.3.1.51 | HPSJM_RS06545 or WP_000841618.1 | -
DASYN161: CDP-diacylglycerol synthetase (n-C16:1) | CTP + H+ + 1,2-dihexadec-9-enoyl-sn-glycerol 3-phosphate → CDP-1,2-dihexadec-9-enoylglycerol + Diphosphate | cytoplasm | 2.7.7.41 | HPSJM_RS01110 or WP_000656935.1 | -
CDAPPA161: CDP-Diacylglycerol pyrophostatase (n-C16:1) | CDP-1,2-dihexadec-9-enoylglycerol + H2O → CMP + 2 H+ + 1,2-dihexadec-9-enoyl-sn-glycerol 3-phosphate | cytoplasm | 3.6.1.26 | HPSJM_RS04240 | -
PGSA161: Phosphatidylglycerol synthase (n-C16:1) | CDP-1,2-dihexadec-9-enoylglycerol + Glycerol 3-phosphate → CMP + H+ + Phosphatidylglycerophosphate (dihexadec-9-enoyl, n-C16:1) | cytoplasm | 2.7.8.5 | WP_013356362.1 or HPSJM_RS02170 | -
PGPP161: phosphatidylglycerol phosphate phosphatase (n-C16:1) | H2O + Phosphatidylglycerophosphate (dihexadec-9-enoyl, n-C16:1) → Phosphatidylglycerol (dihexadec-9-enoyl, n-C16:1) + phosphate | cytoplasm | 3.1.3.27 | WP_000357119.1 or HPSJM_RS03585 | -
PSSA161: Phosphatidylserine syntase (n-C16:1) | CDP-1,2-dihexadec-9-enoylglycerol + L-serine → CMP + H+ + phosphatidylserine (dihexadec-9-enoyl, n-C16:1) | cytoplasm | 2.7.8.8 | WP_001122194.1 or HPSJM_RS01890 | -
PSD161: Phosphatidylserine decarboxylase (n-C16:1) | H+ + phosphatidylserine (dihexadec-9-enoyl, n-C16:1) → CO2 + phosphatidylethanolamine (dihexadec-9enoyl, n-C16:1) | cytoplasm | 4.1.1.65 | WP_000226211.1 | -
G3PAT180: glycerol-3-phosphate acyltransferase (C18:0) | Glycerol 3-phosphate + Octadecanoyl-ACP (n-C18:0ACP) → 1-octadecanoyl-sn-glycerol 3-phosphate + acyl carrier protein | cytoplasm | 2.3.1.15 | WP_041199414.1 or (HPSJM_RS07440 and HPSJM_RS01035) | -
AGPAT180: 1-octadecanoyl-sn-glycerol 3-phosphate O-acyltransferase (n-C18:0) | 1-octadecanoyl-sn-glycerol 3-phosphate + Octadecanoyl-ACP (n-C18:0ACP) → acyl carrier protein + 1,2-dioctadecanoyl-sn-glycerol 3-phosphate | cytoplasm | 2.3.1.51 | HPSJM_RS06545 or WP_000841618.1 | -
G3PAT181: glycerol-3-phosphate acyltransferase (C18:1) | Glycerol 3-phosphate + cis-octadec-11-enoyl-[acyl-carrier protein] (n-C18:1) → 1-octadec-11-enoyl-sn-glycerol 3-phosphate + acyl carrier protein | cytoplasm | 2.3.1.15 | WP_041199414.1 or (HPSJM_RS07440 and HPSJM_RS01035) | -
AGPAT181: 1-octadec-7-enoyl-sn-glycerol 3-phosphate O-acyltransferase (n-C18:1) | 1-octadec-11-enoyl-sn-glycerol 3-phosphate + cis-octadec-11-enoyl-[acyl-carrier protein] (n-C18:1) → acyl carrier protein + 1,2-dioctadec-11-enoyl-sn-glycerol 3-phosphate | cytoplasm | 2.3.1.51 | HPSJM_RS06545 or WP_000841618.1 | -
DASYN181: CDP-diacylglycerol synthetase (n-C18:1) | CTP + H+ + 1,2-dioctadec-11-enoyl-sn-glycerol 3-phosphate → CDP-1,2-dioctadec-11-enoylglycerol + Diphosphate | cytoplasm | 2.7.7.41 | HPSJM_RS01110 or WP_000656935.1 | -
CDAPPA181: CDP-Diacylglycerol pyrophostatase (n-C18:1) | CDP-1,2-dioctadec-11-enoylglycerol + H2O → CMP + 2 H+ + 1,2-dioctadec-11-enoyl-sn-glycerol 3-phosphate | cytoplasm | 3.6.1.26 | HPSJM_RS04240 | -
PGSA181: Phosphatidylglycerol synthase (n-C18:1) | CDP-1,2-dioctadec-11-enoylglycerol + Glycerol 3-phosphate → CMP + H+ + Phosphatidylglycerophosphate (dioctadec-11-enoyl, n-C18:1) | cytoplasm | 2.7.8.5 | WP_013356362.1 or HPSJM_RS02170 | -
PGPP181: phosphatidylglycerol phosphate phosphatase (n-C18:1) | H2O + Phosphatidylglycerophosphate (dioctadec-11-enoyl, n-C18:1) → Phosphatidylglycerol (dioctadec-11-enoyl, n-C18:1) + phosphate | cytoplasm | 3.1.3.27 | WP_000357119.1 or HPSJM_RS03585 | -
PSSA181: Phosphatidylserine syntase (n-C18:1) | CDP-1,2-dioctadec-11-enoylglycerol + L-serine → CMP + H+ + phosphatidylserine (dioctadec-11-enoyl, n-C18:1) | cytoplasm | 2.7.8.8 | WP_001122194.1 or HPSJM_RS01890 | -
PSD181: Phosphatidylserine decarboxylase (n-C18:1) | H+ + phosphatidylserine (dioctadec-11-enoyl, n-C18:1) → CO2 + phosphatidylethanolamine (dioctadec-11-enoyl, n-C18:1) | cytoplasm | 4.1.1.65 | WP_000226211.1 | -
G3PATAI15: anteisopentadecanoyl-glycerol-3-phosphate O-acyltransferase | fa4coa,Anteiso-C15:0 CoA Anteisopentadecanoyl-CoA + Glycerol 3-phosphate + H+ → 1-anteisopentadecanoyl-sn-glycerol 3-phosphate (12-methyl-tetradecanoyl, anteiso-C15) + CoA | cytoplasm | 2.3.1.15 | WP_041199414.1 or (HPSJM_RS07440 and HPSJM_RS01035) | -
ACOAAGPATAI15: anteisopentadecanoyl-1-acylglycerol-3-phosphate O-acyltransferase | 1-anteisopentadecanoyl-sn-glycerol 3-phosphate (12-methyl-tetradecanoyl, anteiso-C15) + fa4coa,Anteiso-C15:0 CoA Anteisopentadecanoyl-CoA → CoA + H+ + 1,2-dianteisopentadecanoyl-sn-glycerol 3-phosphate (12-methyl-tetradecanoyl, anteiso-C15) | cytoplasm | 2.3.1.51 | HPSJM_RS06545 or WP_000841618.1 | -
DASYNAI15: anteisopentadecanoyl-phosphatidate cytidylyltransferase | CTP + H+ + 1,2-dianteisopentadecanoyl-sn-glycerol 3-phosphate (12-methyl-tetradecanoyl, anteiso-C15) → CDP-1,2-dianteisopentadecanoylglycerol (12-methyl-tetradecanoyl, anteiso-C15) + Diphosphate | cytoplasm | 2.7.7.41 | HPSJM_RS01110 or WP_000656935.1 | -
PGSAAI15: anteisopentadecanoyl-CDPdiacylglycerolsn-glycerol-3-phosphate 3-phosphatidyltransferase | CDP-1,2-dianteisopentadecanoylglycerol (12-methyl-tetradecanoyl, anteiso-C15) + Glycerol 3-phosphate → CMP + H+ + Phosphatidylglycerophosphate (12-methyl-tetradecanoyl, anteiso-C15) | cytoplasm | 2.7.8.5 | HPSJM_RS02170 or WP_013356362.1 | -
PGPPAI15: anteisopentadecanoyl-Phosphatidylglycerophosphate phosphohydrolase | H2O + Phosphatidylglycerophosphate (12-methyl-tetradecanoyl, anteiso-C15) → Phosphatidylglycerol (12-methyl-tetradecanoyl, anteiso-C15) + phosphate | cytoplasm | 3.1.3.27 | HPSJM_RS03585 or WP_000357119.1 | -
PSSAAI15: anteisopentadecanoyl-CDPdiacylglycerol-serine O-phosphatidyltransferase | CDP-1,2-dianteisopentadecanoylglycerol (12-methyl-tetradecanoyl, anteiso-C15) + L-serine → CMP + H+ + Phosphatidylserine (12-methyl-tetradecanoyl, anteiso-C15) | cytoplasm | 2.7.8.8 | WP_001122194.1 or HPSJM_RS01890 | -
PSDAI15: anteisopentadecanoyl-phosphatidylserine decarboxylase | H+ + Phosphatidylserine (12-methyl-tetradecanoyl, anteiso-C15) → CO2 + Phosphatidylethanolamine (12-methyl-tetradecanoyl, anteiso-C15) | cytoplasm | 4.1.1.65 | WP_000226211.1 | -
G3PATAI17: anteisoheptadecanoyl-glycerol-3-phosphate O-acyltransferase | fa12coa,Anteiso-C17:0 CoA Anteisoheptadecanoyl-CoA + Glycerol 3-phosphate → 1-anteisoheptadecanoyl-sn-glycerol 3-phosphate (14-methyl-hexadecanoyl, anteiso-C17) + CoA | cytoplasm | 2.3.1.15 | WP_041199414.1 or (HPSJM_RS01035 and HPSJM_RS07440) | -
ACOAAGPATAI17: anteisoheptadecanoyl-1-acylglycerol-3-phosphate O-acyltransferase | 1-anteisoheptadecanoyl-sn-glycerol 3-phosphate (14-methyl-hexadecanoyl, anteiso-C17) + fa12coa,Anteiso-C17:0 CoA Anteisoheptadecanoyl-CoA → CoA + 1,2-dianteisoheptadecanoyl-sn-glycerol 3-phosphate (14-methyl-hexadecanoyl, anteiso-C17) | cytoplasm | 2.3.1.51 | WP_000841618.1 or HPSJM_RS06545 | -
DASYNAI17: anteisoheptadecanoyl-phosphatidate cytidylyltransferase | CTP + H+ + 1,2-dianteisoheptadecanoyl-sn-glycerol 3-phosphate (14-methyl-hexadecanoyl, anteiso-C17) → CDP-1,2-dianteisoheptadecanoylglycerol (14-methyl-hexadecanoyl, anteiso-C17) + Diphosphate | cytoplasm | 2.7.7.41 | WP_000656935.1 or HPSJM_RS01110 | -
PGSAAI17: anteisoheptadecanoyl-CDPdiacylglycerolsn-glycerol-3-phosphate 3-phosphatidyltransferase | CDP-1,2-dianteisoheptadecanoylglycerol (14-methyl-hexadecanoyl, anteiso-C17) + Glycerol 3-phosphate → CMP + H+ + Phosphatidylglycerophosphate (14-methyl-hexadecanoyl, anteiso-C17) | cytoplasm | 2.7.8.5 | HPSJM_RS02170 or WP_013356362.1 | -
PGPPAI17: anteisoheptadecanoyl-Phosphatidylglycerophosphate phosphohydrolase | H2O + Phosphatidylglycerophosphate (14-methyl-hexadecanoyl, anteiso-C17) → Phosphatidylglycerol (14-methyl-hexadecanoyl, anteiso-C17) + phosphate | cytoplasm | 3.1.3.27 | WP_000357119.1 or HPSJM_RS03585 | -
PSSAAI17: anteisoheptadecanoyl-CDPdiacylglycerol-serine O-phosphatidyltransferase | CDP-1,2-dianteisoheptadecanoylglycerol (14-methyl-hexadecanoyl, anteiso-C17) + L-serine → CMP + H+ + Phosphatidylserine (14-methyl-hexadecanoyl, anteiso-C17) | cytoplasm | 2.7.8.8 | WP_001122194.1 or HPSJM_RS01890 | -
PSDAI17: anteisoheptadecanoyl-phosphatidylserine decarboxylase | H+ + Phosphatidylserine (14-methyl-hexadecanoyl, anteiso-C17) → CO2 + Phosphatidylethanolamine (14-methyl-hexadecanoyl, anteiso-C17) | cytoplasm | 4.1.1.65 | WP_000226211.1 | -
G3PATI14: isotetradecanoyl-glycerol-3-phosphate O-acyltransferase | Glycerol 3-phosphate + H+ + fa1coa,Iso-C14:0 CoA Isotetradecanoyl-CoA → 1-isotetradecanoyl-sn-glycerol 3-phosphate (12-methyl-tridecanoyl, iso-C14) + CoA | cytoplasm | 2.3.1.15 | WP_041199414.1 or (HPSJM_RS07440 and HPSJM_RS01035) | -
ACOAAGPATI14: isotetradecanoyl-1-acylglycerol-3-phosphate O-acyltransferase | 1-isotetradecanoyl-sn-glycerol 3-phosphate (12-methyl-tridecanoyl, iso-C14) + fa1coa,Iso-C14:0 CoA Isotetradecanoyl-CoA → CoA + H+ + 1,2-diisotetradecanoyl-sn-glycerol 3-phosphate (12-methyl-tridecanoyl, iso-C14) | cytoplasm | 2.3.1.51 | WP_000841618.1 or HPSJM_RS06545 | -
DASYNI14: isotetradecanoyl-phosphatidate cytidylyltransferase | CTP + H+ + 1,2-diisotetradecanoyl-sn-glycerol 3-phosphate (12-methyl-tridecanoyl, iso-C14) → CDP-1,2-diisotetradecanoylglycerol (12-methyl-tridecanoyl, iso-C14) + Diphosphate | cytoplasm | 2.7.7.41 | WP_000656935.1 or HPSJM_RS01110 | -
PGSAI14: isotetradecanoyl-CDPdiacylglycerolsn-glycerol-3-phosphate 3-phosphatidyltransferase | CDP-1,2-diisotetradecanoylglycerol (12-methyl-tridecanoyl, iso-C14) + Glycerol 3-phosphate → CMP + H+ + Phosphatidylglycerophosphate (12-methyltridecanoyl, iso-C14) | cytoplasm | 2.7.8.5 | WP_013356362.1 or HPSJM_RS02170 | -
PGPPI14: isotetradecanoyl-Phosphatidylglycerophosphate phosphohydrolase | H2O + Phosphatidylglycerophosphate (12-methyltridecanoyl, iso-C14) → Phosphatidylglycerol (12-methyltridecanoyl, iso-C14) + phosphate | cytoplasm | 3.1.3.27 | WP_000357119.1 or HPSJM_RS03585 | -
PSSAI14: isotetradecanoyl-CDPdiacylglycerol-serine O-phosphatidyltransferase | CDP-1,2-diisotetradecanoylglycerol (12-methyl-tridecanoyl, iso-C14) + L-serine → CMP + H+ + Phosphatidylserine (12-methyl-tridecanoyl, iso-C14) | cytoplasm | 2.7.8.8 | HPSJM_RS01890 or WP_001122194.1 | -
PSDI14: isotetradecanoyl-phosphatidylserine decarboxylase | H+ + Phosphatidylserine (12-methyl-tridecanoyl, iso-C14) → CO2 + Phosphatidylethanolamine (12-methyl-tridecanoyl, iso-C14) | cytoplasm | 4.1.1.65 | WP_000226211.1 | -
G3PATI15: isopentadecanoyl-glycerol-3-phosphate O-acyltransferase | Glycerol 3-phosphate + H+ + fa3coa,Iso-C15:0 CoA Isopentadecanoyl-CoA → 1-isopentadecanoyl-sn-glycerol 3-phosphate (13-methyl-tetradecanoyl, iso-C15) + CoA | cytoplasm | 2.3.1.15 | WP_041199414.1 or (HPSJM_RS01035 and HPSJM_RS07440) | -
ACOAAGPATI15: isopentadecanoyl-1-acylglycerol-3-phosphate O-acyltransferase | 1-isopentadecanoyl-sn-glycerol 3-phosphate (13-methyl-tetradecanoyl, iso-C15) + fa3coa,Iso-C15:0 CoA Isopentadecanoyl-CoA → CoA + H+ + 1,2-diisopentadecanoyl-sn-glycerol 3-phosphate (13-methyl-tetradecanoyl, iso-C15) | cytoplasm | 2.3.1.51 | HPSJM_RS06545 or WP_000841618.1 | -
DASYNI15: isopentadecanoyl-phosphatidate cytidylyltransferase | CTP + H+ + 1,2-diisopentadecanoyl-sn-glycerol 3-phosphate (13-methyl-tetradecanoyl, iso-C15) → CDP-1,2-diisopentadecanoylglycerol (13-methyl-tetradecanoyl, iso-C15) + Diphosphate | cytoplasm | 2.7.7.41 | WP_000656935.1 or HPSJM_RS01110 | -
PGSAI15: isopentadecanoyl-CDPdiacylglycerolsn-glycerol-3-phosphate 3-phosphatidyltransferase | CDP-1,2-diisopentadecanoylglycerol (13-methyl-tetradecanoyl, iso-C15) + Glycerol 3-phosphate → CMP + H+ + Phosphatidylglycerophosphate (13-methyltetradecanoyl, iso-C15) | cytoplasm | 2.7.8.5 | HPSJM_RS02170 or WP_013356362.1 | -
PGPPI15: isopentadecanoyl-Phosphatidylglycerophosphate phosphohydrolase | H2O + Phosphatidylglycerophosphate (13-methyltetradecanoyl, iso-C15) → Phosphatidylglycerol (13-methyltetradecanoyl, iso-C15) + phosphate | cytoplasm | 3.1.3.27 | WP_000357119.1 or HPSJM_RS03585 | -
PSSAI15: isopentadecanoyl-CDPdiacylglycerol-serine O-phosphatidyltransferase | CDP-1,2-diisopentadecanoylglycerol (13-methyl-tetradecanoyl, iso-C15) + L-serine → CMP + H+ + Phosphatidylserine (13-methyl-tetradecanoyl, iso-C15) | cytoplasm | 2.7.8.8 | HPSJM_RS01890 or WP_001122194.1 | -
PSDI15: isopentadecanoyl-phosphatidylserine decarboxylase | H+ + Phosphatidylserine (13-methyl-tetradecanoyl, iso-C15) → CO2 + Phosphatidylethanolamine (13-methyl-tetradecanoyl, iso-C15) | cytoplasm | 4.1.1.65 | WP_000226211.1 | -
G3PATI16: isohexadecanoyl-glycerol-3-phosphate O-acyltransferase | Glycerol 3-phosphate + H+ + fa6coa,Iso-C16:0 CoA Isohexadecanoyl-CoA → 1-isohexadecanoyl-sn-glycerol 3-phosphate (14-methyl-pentadecanoyl, iso-C16) + CoA | cytoplasm | 2.3.1.15 | WP_041199414.1 or (HPSJM_RS01035 and HPSJM_RS07440) | -
ACOAAGPATI16: isohexadecanoyl-1-acylglycerol-3-phosphate O-acyltransferase | 1-isohexadecanoyl-sn-glycerol 3-phosphate (14-methyl-pentadecanoyl, iso-C16) + fa6coa,Iso-C16:0 CoA Isohexadecanoyl-CoA → CoA + H+ + 1,2-diisohexadecanoyl-sn-glycerol 3-phosphate (14-methyl-pentadecanoyl, iso-C16) | cytoplasm | 2.3.1.51 | HPSJM_RS06545 or WP_000841618.1 | -
DASYNI16: isohexadecanoyl-phosphatidate cytidylyltransferase | CTP + H+ + 1,2-diisohexadecanoyl-sn-glycerol 3-phosphate (14-methyl-pentadecanoyl, iso-C16) → CDP-1,2-diisohexadecanoylglycerol (14-methyl-pentadecanoyl, iso-C16) + Diphosphate | cytoplasm | 2.7.7.41 | WP_000656935.1 or HPSJM_RS01110 | -
PGSAI16: isohexadecanoyl-CDPdiacylglycerolsn-glycerol-3-phosphate 3-phosphatidyltransferase | CDP-1,2-diisohexadecanoylglycerol (14-methyl-pentadecanoyl, iso-C16) + Glycerol 3-phosphate → CMP + H+ + Phosphatidylglycerophosphate (14-methylpentadecanoyl, iso-C16) | cytoplasm | 2.7.8.5 | HPSJM_RS02170 or WP_013356362.1 | -
PGPPI16: isohexadecanoyl-Phosphatidylglycerophosphate phosphohydrolase | H2O + Phosphatidylglycerophosphate (14-methylpentadecanoyl, iso-C16) → Phosphatidylglycerol (14-methylpentadecanoyl, iso-C16) + phosphate | cytoplasm | 3.1.3.27 | WP_000357119.1 or HPSJM_RS03585 | -
PSSAI16: isohexadecanoyl-CDPdiacylglycerol-serine O-phosphatidyltransferase | CDP-1,2-diisohexadecanoylglycerol (14-methyl-pentadecanoyl, iso-C16) + L-serine → CMP + H+ + Phosphatidylserine (14-methyl-pentadecanoyl, iso-C16) | cytoplasm | 2.7.8.8 | WP_001122194.1 or HPSJM_RS01890 | -
PSDI16: isohexadecanoyl-phosphatidylserine decarboxylase | H+ + Phosphatidylserine (14-methyl-pentadecanoyl, iso-C16) → CO2 + Phosphatidylethanolamine (14-methyl-pentadecanoyl, iso-C16) | cytoplasm | 4.1.1.65 | WP_000226211.1 | -
G3PATI17: isoheptadecanoyl-glycerol-3-phosphate O-acyltransferase | Glycerol 3-phosphate + fa11coa, Iso-C17:0 CoA Isoheptadecanoyl-CoA → 1-isoheptadecanoyl-sn-glycerol 3-phosphate (15-methyl-hexadecanoyl, iso-C17) + CoA | cytoplasm | 2.3.1.15 | WP_041199414.1 or (HPSJM_RS01035 and HPSJM_RS07440) | -
ACOAAGPATI17: isoheptadecanoyl-1-acylglycerol-3-phosphate O-acyltransferase | 1-isoheptadecanoyl-sn-glycerol 3-phosphate (15-methyl-hexadecanoyl, iso-C17) + fa11coa, Iso-C17:0 CoA Isoheptadecanoyl-CoA → CoA + 1,2-diisoheptadecanoyl-sn-glycerol 3-phosphate (15-methyl-hexadecanoyl, iso-C17) | cytoplasm | 2.3.1.51 | HPSJM_RS06545 or WP_000841618.1 | -
DASYNI17: isoheptadecanoyl-phosphatidate cytidylyltransferase | CTP + H+ + 1,2-diisoheptadecanoyl-sn-glycerol 3-phosphate (15-methyl-hexadecanoyl, iso-C17) → CDP-1,2-diisoheptadecanoylglycerol (15-methyl-hexadecanoyl, iso-C17) + Diphosphate | cytoplasm | 2.7.7.41 | WP_000656935.1 or HPSJM_RS01110 | -
PGSAI17: isoheptadecanoyl-CDPdiacylglycerolsn-glycerol-3-phosphate 3-phosphatidyltransferase | CDP-1,2-diisoheptadecanoylglycerol (15-methyl-hexadecanoyl, iso-C17) + Glycerol 3-phosphate → CMP + H+ + Phosphatidylglycerophosphate (15-methyl-hexadecanoyl, iso-C17) | cytoplasm | 2.7.8.5 | HPSJM_RS02170 or WP_013356362.1 | -
PGPPI17: isoheptadecanoyl-Phosphatidylglycerophosphate phosphohydrolase | H2O + Phosphatidylglycerophosphate (15-methyl-hexadecanoyl, iso-C17) → Phosphatidylglycerol (15-methyl-hexadecanoyl, iso-C17) + phosphate | cytoplasm | 3.1.3.27 | WP_000357119.1 or HPSJM_RS03585 | -
PSSAI17: isoheptadecanoyl-CDPdiacylglycerol-serine O-phosphatidyltransferase | CDP-1,2-diisoheptadecanoylglycerol (15-methyl-hexadecanoyl, iso-C17) + L-serine → CMP + H+ + Phosphatidylserine (15-methyl-hexadecanoyl, iso-C17) | cytoplasm | 2.7.8.8 | HPSJM_RS01890 or WP_001122194.1 | -
PSDI17: isoheptadecanoyl-phosphatidylserine decarboxylase | H+ + Phosphatidylserine (15-methyl-hexadecanoyl, iso-C17) → CO2 + Phosphatidylethanolamine (15-methyl-hexadecanoyl, iso-C17) | cytoplasm | 4.1.1.65 | WP_000226211.1 | -
G3PD1: Glycerol-3-Phosphate Dehydrogenase (NAD) | Glycerol 3-phosphate + NAD+ ⇌ Dihydroxyacetone phosphate + H+ + NADH | cytoplasm | 1.1.1.94 | HPSJM_RS04715 or HPSJM_RS04715 | -
G3PD2: glycerol-3-phosphate dehydrogenase (NADP) | Glycerol 3-phosphate + NADP+ → Dihydroxyacetone phosphate + H+ + NADPH | cytoplasm | 1.1.1.94 | HPSJM_RS04715 or HPSJM_RS04715 | -
PSSA180: Phosphatidylserine syntase (n-C18:0) | CDP-1,2-dioctadecanoylglycerol + L-serine → CMP + H+ + phosphatidylserine (dioctadecanoyl, n-C18:0) | cytoplasm | 2.7.8.8 | WP_001122194.1 or HPSJM_RS01890 | -
PSD180: Phosphatidylserine decarboxylase (n-C18:0) | H+ + phosphatidylserine (dioctadecanoyl, n-C18:0) → CO2 + phosphatidylethanolamine (dioctadecanoyl, n-C18:0) | cytoplasm | 4.1.1.65 | WP_000226211.1 | -
ALAAH: N-Acyl-L-amino-acid amidohydrolase | N-Acyl-L-amino acid + H2O ⇌ R total + H+ + L-2-Amino acid | cytoplasm | - | WP_000992411.1 | -
CHCOAL: 6-carboxyhexanoate-CoA ligase | ATP + CoA + Pimelate → AMP + Pimeloyl-CoA + Diphosphate | cytoplasm | 6.2.1.14 | - | -
CHOLDH: Choline dehydrogenase (NADP) | Choline + NADP+ ⇌ betaine aldehyde + H+ + NADPH | cytoplasm | - | HPSJM_RS05265 | -
DAGK120: diacylglycerol kinase (n-C12:0) | 1,2-Diacyl-sn-glycerol (didodecanoyl, n-C12:0) + ATP → ADP + H+ + 1,2-didodecanoyl-sn-glycerol 3-phosphate | cytoplasm | 2.7.1.107 | WP_001279214.1 or HPSJM_RS03410 | -
DAGK140: diacylglycerol kinase (n-C14:0) | 1,2-Diacyl-sn-glycerol (ditetradecanoyl, n-C14:0) + ATP → ADP + H+ + 1,2-ditetradecanoyl-sn-glycerol 3-phosphate | cytoplasm | 2.7.1.107 | HPSJM_RS03410 or WP_001279214.1 | -
DAGK141: diacylglycerol kinase (n-C14:1) | 1,2-Diacyl-sn-glycerol (ditetradec-7-enoyl, n-C14:1) + ATP → ADP + H+ + 1,2-ditetradec-7-enoyl-sn-glycerol 3-phosphate | cytoplasm | 2.7.1.107 | HPSJM_RS03410 or WP_001279214.1 | -
DAGK160: diacylglycerol kinase (n-C16:0) | 1,2-Diacyl-sn-glycerol (dihexadecanoyl, n-C16:0) + ATP → ADP + H+ + 1,2-dihexadecanoyl-sn-glycerol 3-phosphate | cytoplasm | 2.7.1.107 | WP_001279214.1 or HPSJM_RS03410 | -
DAGK161: diacylglycerol kinase (n-C16:1) | 1,2-Diacyl-sn-glycerol (dihexadec-9-enoyl, n-C16:1) + ATP → ADP + H+ + 1,2-dihexadec-9-enoyl-sn-glycerol 3-phosphate | cytoplasm | 2.7.1.107 | WP_001279214.1 or HPSJM_RS03410 | -
DAGK180: diacylglycerol kinase (n-C18:0) | 1,2-Diacyl-sn-glycerol (dioctadecanoyl, n-C18:0) + ATP → ADP + H+ + 1,2-dioctadecanoyl-sn-glycerol 3-phosphate | cytoplasm | 2.7.1.107 | HPSJM_RS03410 or WP_001279214.1 | -
DAGK181: diacylglycerol kinase (n-C18:1) | 1,2-Diacyl-sn-glycerol (dioctadec-11-enoyl, n-C18:1) + ATP → ADP + H+ + 1,2-dioctadec-11-enoyl-sn-glycerol 3-phosphate | cytoplasm | 2.7.1.107 | WP_001279214.1 or HPSJM_RS03410 | -
EPCTX: Ethanolamine-Phosphate Cytidylyltransferase | (2-Aminoethyl)phosphonate + CTP + H+ → CMP-2-aminoethylphosphonate + Diphosphate | cytoplasm | 2.7.7.14 | HPSJM_RS06490 | -
HMR_0634: Phosphatidylcholine:Sterol O-Acyltransferase | cholesterol + Phosphatidylcholine → lysophosphatidylcholine + cholesterol ester | cytoplasm | 2.3.1.43 | HPSJM_RS02910 or WP_000491907.1 | -
LPCHOL23AM: Lysolecithin 2,3-acylmutase | 2-Acyl-Sn-Glycero-3-Phosphocholine ⇌ lysophosphatidylcholine | cytoplasm | - | HPSJM_RS06175 or WP_000688409.1 or HPSJM_RS00395 | -
IAHDGK: anteisoheptadecanoyl-Diacylglycerol kinase | 1,2-Dianteisoheptadecanoyl-sn-glycerol + ATP → ADP + H+ + 1,2-dianteisoheptadecanoyl-sn-glycerol 3-phosphate (14-methyl-hexadecanoyl, anteiso-C17) | cytoplasm | 2.7.1.107 | HPSJM_RS03410 or WP_001279214.1 | -
IAPDGK: anteisopentadecanoyl-Diacylglycerol kinase | 1,2-Dianteisopentadecanoyl-sn-glycerol + ATP → ADP + H+ + 1,2-dianteisopentadecanoyl-sn-glycerol 3-phosphate (12-methyl-tetradecanoyl, anteiso-C15) | cytoplasm | 2.7.1.107 | HPSJM_RS03410 or WP_001279214.1 | -
IHDGK: isoheptadecanoyl-Diacylglycerol kinase | 1,2-Diisoheptadecanoyl-sn-glycerol + ATP → ADP + H+ + 1,2-diisoheptadecanoyl-sn-glycerol 3-phosphate (15-methyl-hexadecanoyl, iso-C17) | cytoplasm | 2.7.1.107 | HPSJM_RS03410 or WP_001279214.1 | -
IHXDGK: isohexadecanoyl-Diacylglycerol kinase | 1,2-Diisohexadecanoyl-sn-glycerol + ATP → ADP + H+ + 1,2-diisohexadecanoyl-sn-glycerol 3-phosphate (14-methyl-pentadecanoyl, iso-C16) | cytoplasm | 2.7.1.107 | HPSJM_RS03410 or WP_001279214.1 | -
IPDGK: isopentadecanoyl-Diacylglycerol kinase | 1,2-Diisopentadecanoyl-sn-glycerol + ATP → ADP + H+ + 1,2-diisopentadecanoyl-sn-glycerol 3-phosphate (13-methyl-tetradecanoyl, iso-C15) | cytoplasm | 2.7.1.107 | WP_001279214.1 or HPSJM_RS03410 | -
ITDGK: isotetradecanoyl-Diacylglycerol kinase | 1,2-Diisotetradecanoyl-sn-glycerol + ATP → ADP + H+ + 1,2-diisotetradecanoyl-sn-glycerol 3-phosphate (12-methyl-tridecanoyl, iso-C14) | cytoplasm | 2.7.1.107 | WP_001279214.1 or HPSJM_RS03410 | -
MEAPCT: CTP:N-methylethanolamine-phosphate cytidylyltransferase | N-methylethanolaminium phosphate(1-) + CTP + H+ ⇌ CDP-N-methylethanolamine + Diphosphate | cytoplasm | - | HPSJM_RS02155 | -
PETHCT: Phosphoethanolamine Cytidyltransferase | CTP + O-phosphonatoethanaminium(1-) + H+ → CDP-ethanolamine(1-) + Diphosphate | cytoplasm | 2.7.7.14 | HPSJM_RS06490 | -
AGLPET: Alkyl Acylglycerol Phosphoethanolamine Transferase | 1-alkyl 2-acylglycerol + CDP-ethanolamine(1-) + H+ → 1-alkyl 2-acylglycerol 3-phosphoethanolamine + CMP + H2O | cytoplasm | - | HPSJM_RS02365 or WP_013356367.1 | -